Organism: Saccharomyces cerevisiae S288C
Source: YMDB

Reactions of these enzymes among the pathway's metabolites
1. PA(14:1(9Z)/14:1(9Z)) + Hydrogen Ion + Cytidine triphosphate => Pyrophosphate + CDP-DG(14:1(9Z)/14:1(9Z)); enzyme: Phosphatidate cytidylyltransferase (CDS1), Phosphatidate cytidylyltransferase, mitochondrial (TAM41)
2. CDP-DG(14:1(9Z)/14:1(9Z)) + Glycerol 3-phosphate => PGP(16:0/16:0) + Hydrogen Ion + Cytidine monophosphate; enzyme: CDP-diacylglycerol--glycerol-3-phosphate 3-phosphatidyltransferase (PGS1)
3. PGP(16:0/16:0) + water => phosphate + PG(16:0/16:0); enzyme: Phosphatidylglycerophosphatase GEP4, mitochondrial (GEP4)
4. PG(16:0/16:0) + CDP-DG(14:1(11Z)/20:0) => Cytidine monophosphate + Hydrogen Ion + CL(14:1(9Z)/14:1(9Z)/14:1(11Z)/20:0); enzyme: Cardiolipin synthase (CRD1)
5. CL(14:1(9Z)/14:1(9Z)/14:1(11Z)/20:0) => 1-MLCL(0:0/16:0/16:0/16:0); enzyme: Cld1p (N1P9W4)
6. 2-MLCL(16:0/16:0/16:0/0:0) => CL(14:1(9Z)/14:1(9Z)/14:1(11Z)/20:0); enzyme: Taz1p (N1NWI7)

Proteins
Probable 1-acyl-sn-glycerol-3-phosphate acyltransferase (SLC1, YDL052C, P33333); Glycerol-3-phosphate O-acyltransferase 1 (GPT1, YBL011W, P32784); Glycerol-3-phosphate O-acyltransferase 2 (GPT2, YKR067W, P36148); Lysophospholipid acyltransferase (ALE1, YOR175C, Q08548); CDP-diacylglycerol--glycerol-3-phosphate 3-phosphatidyltransferase (PGS1, YCL004W, P25578); Phosphatidate cytidylyltransferase (CDS1, YBR029C, P38221); Cardiolipin synthase (CRD1, YDL142C, Q07560); Lipase 5 (TGL5, YOR081C, Q12043); Lipase 4 (TGL4, YKR089C, P36165); Phosphatidylglycerophosphatase GEP4, mitochondrial (GEP4, YHR100C, P38812); Taz1p (N1NWI7); Cld1p (N1P9W4); Mitochondrial distribution and morphology protein 35 (MDM35, YKL053C-A, O60200); Mitochondrial distribution and morphology protein 10 (MDM10, YAL010C, P18409); Maintenance of mitochondrial morphology protein 1 (MMM1, YLL006W, P41800); Mitochondrial distribution and morphology protein 34 (MDM34, YGL219C, P53083); Phosphatidate cytidylyltransferase, mitochondrial (TAM41, YGR046W, P53230); Protein UPS1, mitochondrial (UPS1, YLR193C, Q05776); Lysophosphatidic acid:oleoyl-CoA acyltransferase 1 (LOA1, YPR139C, Q06508); Mitochondrial distribution and morphology protein 12 (MDM12, YOL009C, Q92328)

Metabolites
Coenzyme A; Glycerol 3-phosphate; Pyrophosphate; LPA(16:0/0:0); Cytidine triphosphate; Palmityl-CoA; Dihydroxyacetone phosphate; Cytidine monophosphate; NADPH; NADP; hexadec-2-enoyl-CoA; palmitoyl-CoA; hydron; water; phosphate; PA(16:0/16:1(9Z)); CL(14:1(9Z)/14:1(9Z)/14:1(11Z)/20:0); 1-MLCL(0:0/16:0/16:0/16:0); 2-MLCL(16:0/16:0/16:0/0:0); CDP-DG(14:1(11Z)/20:0); CDP-DG(14:1(9Z)/14:1(9Z)); PA(14:1(9Z)/14:1(9Z)); PGP(16:0/16:0); PG(16:0/16:0); Glycerone phosphate

Pathway: Cardiolipin Biosynthesis CL(14:1(9Z)/14:1(9Z)/14:1(11Z)/20:0) (PW010527)